Cardiolipin Biosynthesis CL(18:0/22:5(4Z,7Z,10Z,13Z,16Z)/18:1(11Z)/18:0) (SMP0078488, PW079504)

Organism: Bos taurus
Category: Metabolic

Reactions and transport
1. NADH + Dihydroxyacetone phosphate + Hydrogen Ion => NAD + Glycerol 3-phosphate; enzyme: Glycerol-3-phosphate dehydrogenase [NAD(+)], cytoplasmic (GPD1)
2. Stearoyl-CoA + Glycerol 3-phosphate => Coenzyme A + LPA(18:0/0:0); enzyme: Dihydroxyacetone phosphate acyltransferase (GNPAT)
3. Osbondoyl-CoA + LPA(18:0/0:0) => Coenzyme A + PA(18:0/22:5(4Z,7Z,10Z,13Z,16Z)); enzyme: 1-acyl-sn-glycerol-3-phosphate acyltransferase delta (AGPAT4)
4. Transport: PA(18:0/22:5(4Z,7Z,10Z,13Z,16Z)) [Mitochondrial Outer Membrane] => PA(18:0/22:5(4Z,7Z,10Z,13Z,16Z)) [Mitochondrial Inner Membrane]
5. Cytidine triphosphate + PA(18:0/22:5(4Z,7Z,10Z,13Z,16Z)) => CDP-DG(18:0/22:5(4Z,7Z,10Z,13Z,16Z)) + Pyrophosphate; enzyme: Phosphatidate cytidylyltransferase 2 (CDS2); EC 2.7.7.41
6. CDP-DG(18:0/22:5(4Z,7Z,10Z,13Z,16Z)) + Glycerol 3-phosphate => Cytidine monophosphate + PGP(18:0/22:5(4Z,7Z,10Z,13Z,16Z)); enzyme: CDP-diacylglycerol--glycerol-3-phosphate 3-phosphatidyltransferase, mitochondrial (PGS1); EC 2.7.8.5
7. Water + PGP(18:0/22:5(4Z,7Z,10Z,13Z,16Z)) => PG(18:0/22:5(4Z,7Z,10Z,13Z,16Z)) + Phosphate; enzyme: Protein tyrosine phosphatase, mitochondrial 1 (PTPMT1)
8. CDP-DG(18:1(11Z)/18:0) + PG(18:0/22:5(4Z,7Z,10Z,13Z,16Z)) => Cytidine monophosphate + CL(18:0/22:5(4Z,7Z,10Z,13Z,16Z)/18:1(11Z)/18:0); enzyme: CRLS1 protein (CRLS1)

Linked pathways
Glycolysis via Dihydroxyacetone phosphate

Proteins
Glycerol-3-phosphate dehydrogenase [NAD(+)], cytoplasmic (GPD1, Q5EA88); Phosphatidate cytidylyltransferase 2 (CDS2, A0JNC1); Dihydroxyacetone phosphate acyltransferase (GNPAT, A4IF87); CDP-diacylglycerol--glycerol-3-phosphate 3-phosphatidyltransferase, mitochondrial (PGS1, Q2KJ28); CRLS1 protein (CRLS1, A5PJS7); Protein tyrosine phosphatase, mitochondrial 1 (PTPMT1, Q2NKZ7); 1-acyl-sn-glycerol-3-phosphate acyltransferase delta (AGPAT4, Q5E9R2)

Metabolites
CDP-DG(18:0/22:5(4Z,7Z,10Z,13Z,16Z)); CDP-DG(18:1(11Z)/18:0); CL(18:0/22:5(4Z,7Z,10Z,13Z,16Z)/18:1(11Z)/18:0); Coenzyme A; Cytidine monophosphate; Cytidine triphosphate; Dihydroxyacetone phosphate; Glycerol 3-phosphate; Hydrogen Ion; LPA(18:0/0:0); NAD; NADH; Osbondoyl-CoA; PA(18:0/22:5(4Z,7Z,10Z,13Z,16Z)); PG(18:0/22:5(4Z,7Z,10Z,13Z,16Z)); PGP(18:0/22:5(4Z,7Z,10Z,13Z,16Z)); Phosphate; Pyrophosphate; Stearoyl-CoA; Water

Summary
Cardiolipin (CL) is an important component of the inner mitochondrial membrane where it constitutes about 20% of the total lipid composition. It is essential for the optimal function of numerous enzymes that are involved in mitochondrial energy metabolism. (Wikipedia) Cardiolipin biosynthesis occurs mainly in the mitochondria, but there also exists an alternative synthesis route for CDP-diacylglycerol that takes place in the endoplasmic reticulum. This second route may supplement this pathway. All membrane-localized enzymes are coloured dark green in the image. First, dihydroxyacetone phosphate (or glycerone phosphate) from glycolysis is used by the cytosolic enzyme glycerol-3-phosphate dehydrogenase [NAD(+)] to synthesize sn-glycerol 3-phosphate. Second, the mitochondrial outer membrane enzyme glycerol-3-phosphate acyltransferase esterifies an acyl-group to the sn-1 position of sn-glycerol 3-phosphate to form 1-acyl-sn-glycerol 3-phosphate (lysophosphatidic acid or LPA). Third, the enzyme 1-acyl-sn-glycerol-3-phosphate acyltransferase converts LPA into phosphatidic acid (PA or 1,2-diacyl-sn-glycerol 3-phosphate) by esterifying an acyl-group to the sn-2 position of the glycerol backbone. PA is then transferred to the inner mitochondrial membrane to continue cardiolipin synthesis. Fourth, magnesium-dependent phosphatidate cytidylyltransferase catalyzes the conversion of PA into CDP-diacylglycerol. Fifth, CDP-diacylglycerol--glycerol-3-phosphate 3-phosphatidyltransferase synthesizes phosphatidylglycerophosphate (PGP). Sixth, phosphatidylglycerophosphatase and protein-tyrosine phosphatase dephosphorylates PGP to form phosphatidylglycerol (PG). Last, cardiolipin synthase catalyzes the synthesis of cardiolipin by transferring a phosphatidyl group from a second CDP-diacylglycerol to PG. It requires a divalent metal cation cofactor.